ecModel_batch (SysBioChalmers/EnzymeConstrained_humanModels): Fatty acid oxidation (part 4 of 7)
Organism: Homo sapiens
926 reactions and 57 genes.

444. Formation of 3-Hydroxy-Sebacoyl Coa (No2) (3OHSEBCOAxNo2)
   12.8601 prot_Q15067 [extracellular] + 12.8601 prot_Q13011 [extracellular] + pmet_3OHSEBCOAx [peroxisome] => H2O2 [peroxisome] + 3-Hydroxy-Sebacoyl Coenzyme A [peroxisome]
   Genes: ECH1 and ACOX1

445. Beta Oxidation of Long Chain Fatty Acid (arm) (arm_FAOXC16080x)
   4 CoA + 4 H2O + 4 NAD+ + 4 O2 + palmitoyl-CoA => pmet_FAOXC16080x  (peroxisome)
   Genes: (ACAA1 and HSD17B4 and ACOX1) or (ACAA1 and EHHADH and ACOX1)

446. Beta Oxidation of Long Chain Fatty Acid (No1) (FAOXC16080xNo1)
   3.5613e-06 prot_Q15067 [extracellular] + 3.5613e-06 prot_P09110 [extracellular] + 3.5613e-06 prot_P51659 [extracellular] + pmet_FAOXC16080x [peroxisome] => 4 acetyl-CoA [peroxisome] + 4 H+ [peroxisome] + 4 H2O2 [peroxisome] + 4 NADH [peroxisome] + octanoyl-CoA [peroxisome]
   Genes: ACAA1 and HSD17B4 and ACOX1

447. Fatty Acid Beta Oxidation (C8->C6), Peroxisomal (No1) (FAOXC8C6xNo1)
   CoA [peroxisome] + H2O [peroxisome] + NAD+ [peroxisome] + O2 [peroxisome] + octanoyl-CoA [peroxisome] + 1.5288e-07 prot_Q08426 [extracellular] + 1.5288e-07 prot_Q15067 [extracellular] + 1.5288e-07 prot_P09110 [extracellular] + 1.5288e-07 prot_P51659 [extracellular] => acetyl-CoA [peroxisome] + H+ [peroxisome] + H2O2 [peroxisome] + hexanoyl-CoA [peroxisome] + NADH [peroxisome]
   Genes: ACAA1 and EHHADH and HSD17B4 and ACOX1

448. Fatty Acid Beta Oxidation (C6->C4), Peroxisomal (No1) (FAOXC6C4xNo1)
   CoA [peroxisome] + H2O [peroxisome] + hexanoyl-CoA [peroxisome] + NAD+ [peroxisome] + O2 [peroxisome] + 1.5288e-07 prot_Q08426 [extracellular] + 1.5288e-07 prot_Q15067 [extracellular] + 1.5288e-07 prot_P09110 [extracellular] + 1.5288e-07 prot_P51659 [extracellular] => acetyl-CoA [peroxisome] + butyryl-CoA [peroxisome] + H+ [peroxisome] + H2O2 [peroxisome] + NADH [peroxisome]
   Genes: ACAA1 and EHHADH and HSD17B4 and ACOX1

449. Beta Oxidation of Long Chain Fatty Acid (No2) (FAOXC16080xNo2)
   6.1151e-07 prot_Q08426 [extracellular] + 6.1151e-07 prot_Q15067 [extracellular] + 6.1151e-07 prot_P09110 [extracellular] + pmet_FAOXC16080x [peroxisome] => 4 acetyl-CoA [peroxisome] + 4 H+ [peroxisome] + 4 H2O2 [peroxisome] + 4 NADH [peroxisome] + octanoyl-CoA [peroxisome]
   Genes: ACAA1 and EHHADH and ACOX1

450. Fatty Acid Beta Oxidation (C16->C14), Peroxisomal (No1) (FAOXC16C14xNo1)
   CoA [peroxisome] + H2O [peroxisome] + NAD+ [peroxisome] + O2 [peroxisome] + palmitoyl-CoA [peroxisome] + 1.5288e-07 prot_Q08426 [extracellular] + 1.5288e-07 prot_Q15067 [extracellular] + 1.5288e-07 prot_P09110 [extracellular] + 1.5288e-07 prot_P51659 [extracellular] => acetyl-CoA [peroxisome] + H+ [peroxisome] + H2O2 [peroxisome] + myristoyl-CoA [peroxisome] + NADH [peroxisome]
   Genes: ACAA1 and EHHADH and HSD17B4 and ACOX1

451. Fatty Acid Beta Oxidation (C14->C12), Peroxisomal (No1) (FAOXC14C12xNo1)
   CoA [peroxisome] + H2O [peroxisome] + myristoyl-CoA [peroxisome] + NAD+ [peroxisome] + O2 [peroxisome] + 1.5288e-07 prot_Q08426 [extracellular] + 1.5288e-07 prot_Q15067 [extracellular] + 1.5288e-07 prot_P09110 [extracellular] + 1.5288e-07 prot_P51659 [extracellular] => acetyl-CoA [peroxisome] + H+ [peroxisome] + H2O2 [peroxisome] + lauroyl-CoA [peroxisome] + NADH [peroxisome]
   Genes: ACAA1 and EHHADH and HSD17B4 and ACOX1

452. Fatty Acid Beta Oxidation (C12->C10), Peroxisomal (No1) (FAOXC12C10xNo1)
   CoA [peroxisome] + H2O [peroxisome] + lauroyl-CoA [peroxisome] + NAD+ [peroxisome] + O2 [peroxisome] + 1.5288e-07 prot_Q08426 [extracellular] + 1.5288e-07 prot_Q15067 [extracellular] + 1.5288e-07 prot_P09110 [extracellular] + 1.5288e-07 prot_P51659 [extracellular] => acetyl-CoA [peroxisome] + decanoyl-CoA [peroxisome] + H+ [peroxisome] + H2O2 [peroxisome] + NADH [peroxisome]
   Genes: ACAA1 and EHHADH and HSD17B4 and ACOX1

453. Fatty Acid Beta Oxidation (C10->C8), Peroxisomal (No1) (FAOXC10C8xNo1)
   CoA [peroxisome] + decanoyl-CoA [peroxisome] + H2O [peroxisome] + NAD+ [peroxisome] + O2 [peroxisome] + 1.5288e-07 prot_Q08426 [extracellular] + 1.5288e-07 prot_Q15067 [extracellular] + 1.5288e-07 prot_P09110 [extracellular] + 1.5288e-07 prot_P51659 [extracellular] => acetyl-CoA [peroxisome] + H+ [peroxisome] + H2O2 [peroxisome] + NADH [peroxisome] + octanoyl-CoA [peroxisome]
   Genes: ACAA1 and EHHADH and HSD17B4 and ACOX1

454. Carnitine Dimethyl Nonanoyl Transferase, Revsible, Peroxisomal (reversible) (No2) (CSNAT2x_REVNo2)
   7.215e-06 prot_P43155 [extracellular] + pmet_CSNAT2x_REV [peroxisome] => L-carnitine [peroxisome] + 4,8-Dimethylnonanoyl Coenzyme A [peroxisome]
   Genes: CRAT

455. Carnitine Dimethyl Nonanoyl Transferase, Revsible, Peroxisomal (No2) (CSNAT2xNo2)
   7.215e-06 prot_P43155 [extracellular] + pmet_CSNAT2x [peroxisome] => CoA [peroxisome] + 4,8-dimethylnonanoylcarnitine [peroxisome]
   Genes: CRAT

456. Thioesterification of Succinyl Coenzyme A for Release into Cytosol (No1) (SUCCOAPETNo1)
   H2O [peroxisome] + succinyl-CoA [peroxisome] + 1.462e-06 prot_O14734 [extracellular] => CoA [peroxisome] + H+ [peroxisome] + succinate [peroxisome]
   Genes: ACOT8

457. Formation of 3-Hydroxy-Adipoyl Coa (arm) (arm_3HADICOAx)
   H2O + O2 + Adipoyl Coenzyme A => pmet_3HADICOAx  (peroxisome)
   Genes: (EHHADH and ACOX1) or (ECH1 and ACOX1)

458. Formation of 3-Hydroxy-Adipoyl Coa (No1) (3HADICOAxNo1)
   1.5288e-07 prot_Q08426 [extracellular] + 1.5288e-07 prot_Q15067 [extracellular] + pmet_3HADICOAx [peroxisome] => H2O2 [peroxisome] + 3-Hydroxy-Adipoyl Coenzyme A [peroxisome]
   Genes: EHHADH and ACOX1

459. Formation of 3-Hydroxy-Adipoyl Coa (No2) (3HADICOAxNo2)
   12.8601 prot_Q15067 [extracellular] + 12.8601 prot_Q13011 [extracellular] + pmet_3HADICOAx [peroxisome] => H2O2 [peroxisome] + 3-Hydroxy-Adipoyl Coenzyme A [peroxisome]
   Genes: ECH1 and ACOX1

460. Production of Hexadecanedioylcarnitine (reversible) (No2) (C16DCc_REVNo2)
   0.0057438 prot_Q92523 [extracellular] + pmet_C16DCc_REV [cytosol] => L-carnitine [cytosol] + Hexadecanedioyl Coenzyme A [cytosol]
   Genes: CPT1B

461. Production of Hexadecanedioylcarnitine (No2) (C16DCcNo2)
   0.0057438 prot_Q92523 [extracellular] + pmet_C16DCc [cytosol] => CoA [cytosol] + Hexadecanedioic Acid Mono-L-Carnitine Ester [cytosol]
   Genes: CPT1B

462. Production of 3-Hydroxy Hexadecadienoyl Carnitine (reversible) (No2) (C162OHc_REVNo2)
   0.0057438 prot_Q92523 [extracellular] + pmet_C162OHc_REV [cytosol] => L-carnitine [cytosol] + 3-Hydroxy Trans7,10-Hexadecadienoyl Coenzyme A [cytosol]
   Genes: CPT1B

463. Production of 3-Hydroxy Hexadecadienoyl Carnitine (No2) (C162OHcNo2)
   0.0057438 prot_Q92523 [extracellular] + pmet_C162OHc [cytosol] => CoA [cytosol] + 3-Hydroxy Trans7,10-Hexadecadienoyl Carnitine [cytosol]
   Genes: CPT1B

464. Production of 3-Hydroxyhexadecenoylcarnitine (reversible) (No2) (C161OHc_REVNo2)
   0.0057438 prot_Q92523 [extracellular] + pmet_C161OHc_REV [cytosol] => L-carnitine [cytosol] + 3-Hydroxyhexadecenoyl Coenzyme A [cytosol]
   Genes: CPT1B

465. Production of 3-Hydroxyhexadecenoylcarnitine (No2) (C161OHcNo2)
   0.0057438 prot_Q92523 [extracellular] + pmet_C161OHc [cytosol] => CoA [cytosol] + 3-Hydroxyhexadecenoylcarnitine [cytosol]
   Genes: CPT1B

466. Production of 3-Hydroxytetradecanoylcarnitine (reversible) (No2) (C14OHc_REVNo2)
   0.0057438 prot_Q92523 [extracellular] + pmet_C14OHc_REV [cytosol] => L-carnitine [cytosol] + (S)-3-hydroxytetradecanoyl-CoA [cytosol]
   Genes: CPT1B

467. Production of 3-Hydroxytetradecanoylcarnitine (No2) (C14OHcNo2)
   0.0057438 prot_Q92523 [extracellular] + pmet_C14OHc [cytosol] => CoA [cytosol] + 3-Hydroxy-Tetradecanoyl Carnitine [cytosol]
   Genes: CPT1B

468. Production of 3-Hydroxytetradeca Dienoyl Carnitine (reversible) (No2) (C142OHc_REVNo2)
   0.0057438 prot_Q92523 [extracellular] + pmet_C142OHc_REV [cytosol] => L-carnitine [cytosol] + 3-Hydroxy Trans5,8Tetradecadienoyl Coenzyme A [cytosol]
   Genes: CPT1B

469. Production of 3-Hydroxytetradeca Dienoyl Carnitine (No2) (C142OHcNo2)
   0.0057438 prot_Q92523 [extracellular] + pmet_C142OHc [cytosol] => CoA [cytosol] + 3-Hydroxy Trans5,8Tetradecadienoyl Carnitine [cytosol]
   Genes: CPT1B

470. Production of Tetradecadienoylcarnitine (reversible) (No2) (C142CPT1_REVNo2)
   0.0057438 prot_Q92523 [extracellular] + pmet_C142CPT1_REV [cytosol] => L-carnitine [cytosol] + Tetradecadienoyl Coenzyme A [cytosol]
   Genes: CPT1B

471. Production of Tetradecadienoylcarnitine (No2) (C142CPT1No2)
   0.0057438 prot_Q92523 [extracellular] + pmet_C142CPT1 [cytosol] => CoA [cytosol] + Tetradecadienoyl Carnitine [cytosol]
   Genes: CPT1B

472. Production of 3-Hydroxytetradecenoyl Carnitine (reversible) (No2) (C141OHc_REVNo2)
   0.0057438 prot_Q92523 [extracellular] + pmet_C141OHc_REV [cytosol] => L-carnitine [cytosol] + 3-Hydroxy Tetradecenoyl-7 Coenzyme A [cytosol]
   Genes: CPT1B

473. Production of 3-Hydroxytetradecenoyl Carnitine (No2) (C141OHcNo2)
   0.0057438 prot_Q92523 [extracellular] + pmet_C141OHc [cytosol] => CoA [cytosol] + 3-Hydroxy Tetradecenoyl-7-Carnitine [cytosol]
   Genes: CPT1B

474. Production of Myristoylcarnitine (reversible) (No2) (C140CPT1_REVNo2)
   0.0057438 prot_Q92523 [extracellular] + pmet_C140CPT1_REV [cytosol] => L-carnitine [cytosol] + myristoyl-CoA [cytosol]
   Genes: CPT1B

475. Production of Myristoylcarnitine (No2) (C140CPT1No2)
   0.0057438 prot_Q92523 [extracellular] + pmet_C140CPT1 [cytosol] => CoA [cytosol] + tetradecanoylcarnitine [cytosol]
   Genes: CPT1B

476. Production of 3-Ohdodecanoylcarnitinec (reversible) (No2) (C12OHc_REVNo2)
   0.0057438 prot_Q92523 [extracellular] + pmet_C12OHc_REV [cytosol] => L-carnitine [cytosol] + (S)-3-hydroxydodecanoyl-CoA [cytosol]
   Genes: CPT1B

477. Production of 3-Ohdodecanoylcarnitinec (No2) (C12OHcNo2)
   0.0057438 prot_Q92523 [extracellular] + pmet_C12OHc [cytosol] => CoA [cytosol] + 3-Hydroxydodecanoylcarnitine [cytosol]
   Genes: CPT1B

478. Production of Dodecanoylcarnitine (reversible) (No2) (C120CPT1_REVNo2)
   0.0057438 prot_Q92523 [extracellular] + pmet_C120CPT1_REV [cytosol] => lauroyl-CoA [cytosol] + L-carnitine [cytosol]
   Genes: CPT1B

479. Production of Dodecanoylcarnitine (No2) (C120CPT1No2)
   0.0057438 prot_Q92523 [extracellular] + pmet_C120CPT1 [cytosol] => CoA [cytosol] + Lauroyl Carnitine [cytosol]
   Genes: CPT1B

480. Production of 3-Ohdecanoylcarnitinec (reversible) (No2) (C10OHc_REVNo2)
   0.0057438 prot_Q92523 [extracellular] + pmet_C10OHc_REV [cytosol] => L-carnitine [cytosol] + (S)-hydroxydecanoyl-CoA [cytosol]
   Genes: CPT1B

481. Production of 3-Ohdecanoylcarnitinec (No2) (C10OHcNo2)
   0.0057438 prot_Q92523 [extracellular] + pmet_C10OHc [cytosol] => CoA [cytosol] + 3-Hydroxydecanoylcarnitine [cytosol]
   Genes: CPT1B

482. Production of Sebacoylcarnitine (reversible) (No2) (C10DCc_REVNo2)
   0.0057438 prot_Q92523 [extracellular] + pmet_C10DCc_REV [cytosol] => L-carnitine [cytosol] + Sebacoyl Coenzyme A [cytosol]
   Genes: CPT1B

483. Production of Sebacoylcarnitine (No2) (C10DCcNo2)
   0.0057438 prot_Q92523 [extracellular] + pmet_C10DCc [cytosol] => CoA [cytosol] + Sebacoyl Carnitine [cytosol]
   Genes: CPT1B

484. Production of Decanoylcarnitine (reversible) (No2) (C100CPT1_REVNo2)
   0.0057438 prot_Q92523 [extracellular] + pmet_C100CPT1_REV [cytosol] => decanoyl-CoA [cytosol] + L-carnitine [cytosol]
   Genes: CPT1B

485. Production of Decanoylcarnitine (No2) (C100CPT1No2)
   0.0057438 prot_Q92523 [extracellular] + pmet_C100CPT1 [cytosol] => CoA [cytosol] + Decanoyl Carnitine [cytosol]
   Genes: CPT1B

486. Carnitine O-Palmitoyltransferase (reversible) (No2) (LNLNCACPT1_REVNo2)
   0.0057438 prot_Q92523 [extracellular] + pmet_LNLNCACPT1_REV [cytosol] => L-carnitine [cytosol] + linolenoyl-CoA [cytosol]
   Genes: CPT1B

487. Carnitine O-Palmitoyltransferase (No2) (LNLNCACPT1No2)
   0.0057438 prot_Q92523 [extracellular] + pmet_LNLNCACPT1 [cytosol] => CoA [cytosol] + Alpha-Linolenyl Carnitine [cytosol]
   Genes: CPT1B

488. Carnitine O-Palmitoyltransferase (reversible) (No2) (ELAIDCPT1_REVNo2)
   0.0057438 prot_Q92523 [extracellular] + pmet_ELAIDCPT1_REV [cytosol] => (2E)-octadecenoyl-CoA [cytosol] + L-carnitine [cytosol]
   Genes: CPT1B

489. Carnitine O-Palmitoyltransferase (No2) (ELAIDCPT1No2)
   0.0057438 prot_Q92523 [extracellular] + pmet_ELAIDCPT1 [cytosol] => (9E)-octadecenoylcarnitine [cytosol] + CoA [cytosol]
   Genes: CPT1B

490. Transport of Octadecenoyl Coenzyme A into Mitochondrial Matrix (reversible) (No2) (C181CPT1_REVNo2)
   0.0057438 prot_Q92523 [extracellular] + pmet_C181CPT1_REV [cytosol] => L-carnitine [cytosol] + oleoyl-CoA [cytosol]
   Genes: CPT1B

491. Transport of Octadecenoyl Coenzyme A into Mitochondrial Matrix (No2) (C181CPT1No2)
   0.0057438 prot_Q92523 [extracellular] + pmet_C181CPT1 [cytosol] => CoA [cytosol] + octadecenoylcarnitine(5) [cytosol]
   Genes: CPT1B

492. Carnitine O-Palmitoyltransferase (reversible) (No2) (C161CPT12_REVNo2)
   0.0057438 prot_Q92523 [extracellular] + pmet_C161CPT12_REV [cytosol] => L-carnitine [cytosol] + (2E)-hexadecenoyl-CoA [cytosol]
   Genes: CPT1B

493. Carnitine O-Palmitoyltransferase (No2) (C161CPT12No2)
   0.0057438 prot_Q92523 [extracellular] + pmet_C161CPT12 [cytosol] => CoA [cytosol] + hexadecenoylcarnitine(9) [cytosol]
   Genes: CPT1B

494. Production of Isovalerylcarnitine (reversible) (No2) (C50CPT1_REVNo2)
   0.0057438 prot_Q92523 [extracellular] + pmet_C50CPT1_REV [cytosol] => L-carnitine [cytosol] + isovaleryl-CoA [cytosol]
   Genes: CPT1B

495. Production of Isovalerylcarnitine (No2) (C50CPT1No2)
   0.0057438 prot_Q92523 [extracellular] + pmet_C50CPT1 [cytosol] => CoA [cytosol] + Isovaleryl Carnitine [cytosol]
   Genes: CPT1B

496. Aldehyde Dehydrogenase (Pristanal, NAD) (No1) (ALDD21No1)
   H2O [cytosol] + NAD+ [cytosol] + 2(S)-pristanal [cytosol] + 7.9365e-05 prot_P51648 [extracellular] => 2 H+ [cytosol] + NADH [cytosol] + pristanic acid [cytosol]
   Genes: ALDH3A2

497. Fatty-Acid- Coenzyme A Ligase (No1) (FACOAL191No1)
   ATP [cytosol] + CoA [cytosol] + pristanic acid [cytosol] + 0.0095785 prot_O14975 [extracellular] => AMP [cytosol] + PPi [cytosol] + Pristanoyl Coenzyme A [cytosol]
   Genes: SLC27A2

498. Beta Oxidation of Long Chain Fatty Acid (Odd Chain) (No1) (FAOXC170mNo1)
   7 CoA [mitochondria] + 7 FAD [mitochondria] + 7 H2O [mitochondria] + heptadecanoyl-CoA [mitochondria] + 7 NAD+ [mitochondria] + 1.4468e-05 prot_P11310 [extracellular] => 7 acetyl-CoA [mitochondria] + 7 FADH2 [mitochondria] + 7 H+ [mitochondria] + 7 NADH [mitochondria] + propanoyl-CoA [mitochondria]
   Genes: ACADM

499. Beta Oxidation of Fatty Acid (arm) (arm_FAOXC182806m)
   5 CoA + 3 FAD + 5 H2O + linoleoyl-CoA + 5 NAD+ => pmet_FAOXC182806m  (mitochondria)
   Genes: ACADM or ACADS

500. Beta Oxidation of Fatty Acid (No1) (FAOXC182806mNo1)
   1.4468e-05 prot_P11310 [extracellular] + pmet_FAOXC182806m [mitochondria] => 5 acetyl-CoA [mitochondria] + 3 FADH2 [mitochondria] + 5 H+ [mitochondria] + 5 NADH [mitochondria] + octanoyl-CoA [mitochondria]
   Genes: ACADM

501. Beta Oxidation of Fatty Acid (No2) (FAOXC182806mNo2)
   6.825e-06 prot_P16219 [extracellular] + pmet_FAOXC182806m [mitochondria] => 5 acetyl-CoA [mitochondria] + 3 FADH2 [mitochondria] + 5 H+ [mitochondria] + 5 NADH [mitochondria] + octanoyl-CoA [mitochondria]
   Genes: ACADS

502. Beta Oxidation of Fatty Acid (arm) (arm_FAOXC18280m)
   (6Z,9Z)-octadecadienoyl-CoA + 5 CoA + 3 FAD + 5 H2O + 5 NAD+ => pmet_FAOXC18280m  (mitochondria)
   Genes: ACADM or ACADS

503. Beta Oxidation of Fatty Acid (No1) (FAOXC18280mNo1)
   1.4468e-05 prot_P11310 [extracellular] + pmet_FAOXC18280m [mitochondria] => 5 acetyl-CoA [mitochondria] + 3 FADH2 [mitochondria] + 5 H+ [mitochondria] + 5 NADH [mitochondria] + octanoyl-CoA [mitochondria]
   Genes: ACADM

504. Beta Oxidation of Fatty Acid (No2) (FAOXC18280mNo2)
   6.825e-06 prot_P16219 [extracellular] + pmet_FAOXC18280m [mitochondria] => 5 acetyl-CoA [mitochondria] + 3 FADH2 [mitochondria] + 5 H+ [mitochondria] + 5 NADH [mitochondria] + octanoyl-CoA [mitochondria]
   Genes: ACADS

505. Beta Oxidation of Long Chain Fatty Acid (arm) (arm_FAOXC200180m)
   CoA + eicosanoyl-CoA + FAD + H2O + NAD+ => pmet_FAOXC200180m  (mitochondria)
   Genes: ACADM or ACADS

506. Beta Oxidation of Long Chain Fatty Acid (No1) (FAOXC200180mNo1)
   1.4468e-05 prot_P11310 [extracellular] + pmet_FAOXC200180m [mitochondria] => acetyl-CoA [mitochondria] + FADH2 [mitochondria] + H+ [mitochondria] + NADH [mitochondria] + stearoyl-CoA [mitochondria]
   Genes: ACADM

507. Beta Oxidation of Long Chain Fatty Acid (arm) (arm_FAOXC180)
   CoA + FAD + H2O + NAD+ + stearoyl-CoA => pmet_FAOXC180  (mitochondria)
   Genes: ACADM or ACADS

508. Beta Oxidation of Long Chain Fatty Acid (No1) (FAOXC180No1)
   1.4468e-05 prot_P11310 [extracellular] + pmet_FAOXC180 [mitochondria] => acetyl-CoA [mitochondria] + FADH2 [mitochondria] + H+ [mitochondria] + NADH [mitochondria] + palmitoyl-CoA [mitochondria]
   Genes: ACADM

509. Beta Oxidation of Long Chain Fatty Acid (No2) (FAOXC180No2)
   6.825e-06 prot_P16219 [extracellular] + pmet_FAOXC180 [mitochondria] => acetyl-CoA [mitochondria] + FADH2 [mitochondria] + H+ [mitochondria] + NADH [mitochondria] + palmitoyl-CoA [mitochondria]
   Genes: ACADS

510. Fatty Acid Beta Oxidation (C18->C18Oh), Mitochondrial (No1) (FAOXC18C18OHmNo1)
   FAD [mitochondria] + H2O [mitochondria] + stearoyl-CoA [mitochondria] + 2.3837e-06 prot_P49748 [extracellular] + 2.3837e-06 prot_P40939 [extracellular] => FADH2 [mitochondria] + (S)-3-Hydroxyoctadecanoyl Coenzyme A [mitochondria]
   Genes: ACADVL and HADHA

511. Beta Oxidation of Long Chain Fatty Acid (No2) (FAOXC200180mNo2)
   6.825e-06 prot_P16219 [extracellular] + pmet_FAOXC200180m [mitochondria] => acetyl-CoA [mitochondria] + FADH2 [mitochondria] + H+ [mitochondria] + NADH [mitochondria] + stearoyl-CoA [mitochondria]
   Genes: ACADS

512. Beta Oxidation of Fatty Acid (arm) (arm_FAOXC2031836m)
   CoA + dihomo-gamma-linolenoyl-CoA + FAD + H2O + NAD+ => pmet_FAOXC2031836m  (mitochondria)
   Genes: ACADM or ACADS

513. Beta Oxidation of Fatty Acid (No1) (FAOXC2031836mNo1)
   1.4468e-05 prot_P11310 [extracellular] + pmet_FAOXC2031836m [mitochondria] => acetyl-CoA [mitochondria] + FADH2 [mitochondria] + gamma-linolenoyl-CoA [mitochondria] + H+ [mitochondria] + NADH [mitochondria]
   Genes: ACADM

514. Beta Oxidation of Fatty Acid (arm) (arm_FAOXC183806m)
   5 CoA + gamma-linolenoyl-CoA + 5 H2O + 5 NAD+ + 2 O2 => pmet_FAOXC183806m  (mitochondria)
   Genes: ACADM or ACADS

515. Beta Oxidation of Fatty Acid (No1) (FAOXC183806mNo1)
   1.4468e-05 prot_P11310 [extracellular] + pmet_FAOXC183806m [mitochondria] => 5 acetyl-CoA [mitochondria] + 5 H+ [mitochondria] + 2 H2O2 [mitochondria] + 5 NADH [mitochondria] + octanoyl-CoA [mitochondria]
   Genes: ACADM

516. Beta Oxidation of Fatty Acid (No2) (FAOXC183806mNo2)
   6.825e-06 prot_P16219 [extracellular] + pmet_FAOXC183806m [mitochondria] => 5 acetyl-CoA [mitochondria] + 5 H+ [mitochondria] + 2 H2O2 [mitochondria] + 5 NADH [mitochondria] + octanoyl-CoA [mitochondria]
   Genes: ACADS

517. Fatty Acid Beta Oxidation (C18:3->C16:3), Mitochondrial (No1) (FAOXC183C163GmNo1)
   CoA [mitochondria] + FAD [mitochondria] + gamma-linolenoyl-CoA [mitochondria] + H2O [mitochondria] + NAD+ [mitochondria] + 6.825e-06 prot_P49748 [extracellular] + 6.825e-06 prot_P40939 [extracellular] + 6.825e-06 prot_P55084 [extracellular] => acetyl-CoA [mitochondria] + FADH2 [mitochondria] + H+ [mitochondria] + NADH [mitochondria] + 4,7,10-Hexadecatrienoyl Coenzyme A [mitochondria]
   Genes: ACADVL and HADHA and HADHB

518. Fatty Acid Beta Oxidation (C16:3->C16:4), Mitochondrial (No1) (FAOXC163C164GmNo1)
   FAD [mitochondria] + 4,7,10-Hexadecatrienoyl Coenzyme A [mitochondria] + 6.825e-06 prot_P49748 [extracellular] => FADH2 [mitochondria] + 2,4,7,10-Hexadecatetraenoyl Coenzyme A [mitochondria]
   Genes: ACADVL

519. Fatty Acid Beta Oxidation (C16:4->C16:3), Mitochondrial (No1) (FAOXC164GC163mNo1)
   H+ [mitochondria] + NADPH [mitochondria] + 2,4,7,10-Hexadecatetraenoyl Coenzyme A [mitochondria] + 2.924e-05 prot_Q16698 [extracellular] => NADP+ [mitochondria] + 3,7,10-Hexadecatrienoyl Coenzyme A [mitochondria]
   Genes: DECR1

520. Isomerization (C16:3), Mitochondrial (No1) (FAOXC163GmNo1)
   3,7,10-Hexadecatrienoyl Coenzyme A [mitochondria] + 1.0175e-05 prot_P42126 [extracellular] => 2,7,10-Hexadecatrienoyl Coenzyme A [mitochondria]
   Genes: ECI1

521. Fatty Acid Beta Oxidation (C16:3->C14:2), Mitochondrial (No1) (FAOXC163GC142mNo1)
   CoA [mitochondria] + H2O [mitochondria] + NAD+ [mitochondria] + 2,7,10-Hexadecatrienoyl Coenzyme A [mitochondria] + 1.8769e-05 prot_P40939 [extracellular] + 1.8769e-05 prot_P55084 [extracellular] => acetyl-CoA [mitochondria] + H+ [mitochondria] + NADH [mitochondria] + 5,8-Tetradecadienoyl Coenzyme A [mitochondria]
   Genes: HADHA and HADHB

522. Fatty Acid Beta Oxidation (C14:2->C12:2), Mitochondrial (No1) (FAOXC142C122mNo1)
   CoA [mitochondria] + FAD [mitochondria] + H2O [mitochondria] + NAD+ [mitochondria] + 5,8-Tetradecadienoyl Coenzyme A [mitochondria] + 6.825e-06 prot_P49748 [extracellular] + 6.825e-06 prot_P40939 [extracellular] + 6.825e-06 prot_P55084 [extracellular] => acetyl-CoA [mitochondria] + FADH2 [mitochondria] + H+ [mitochondria] + NADH [mitochondria] + 3,6-Dodecadienoyl Coenzyme A [mitochondria]
   Genes: ACADVL and HADHA and HADHB

523. Isomerization (C12:2), Mitochondrial (No1) (FAOXC122mNo1)
   3,6-Dodecadienoyl Coenzyme A [mitochondria] + 1.0175e-05 prot_P42126 [extracellular] => 2,6-Dodecadienoyl Coenzyme A [mitochondria]
   Genes: ECI1

524. Fatty Acid Beta Oxidation (C12:2->C10:1), Mitochondrial (No1) (FAOXC122C101mNo1)
   CoA [mitochondria] + H2O [mitochondria] + NAD+ [mitochondria] + 2,6-Dodecadienoyl Coenzyme A [mitochondria] + 1.5288e-07 prot_P30084 [extracellular] + 1.5288e-07 prot_Q16836 [extracellular] + 1.5288e-07 prot_P42765 [extracellular] => 4-cis-decenoyl-CoA [mitochondria] + acetyl-CoA [mitochondria] + H+ [mitochondria] + NADH [mitochondria]
   Genes: ECHS1 and HADH and ACAA2

525. Acyl Coenzyme A Oxidase (No1) (RE3626MNo1)
   4-cis-decenoyl-CoA [mitochondria] + O2 [mitochondria] + 12.8601 prot_Q15067 [extracellular] => 2-trans-4-cis-decadienoyl-CoA [mitochondria] + H2O2 [mitochondria]
   Genes: ACOX1

526. Reduction (C10:2->C10:1), Mitochondrial (No1) (FAOXC102C101mNo1)
   2-trans-4-cis-decadienoyl-CoA [mitochondria] + H+ [mitochondria] + NADPH [mitochondria] + 2.924e-05 prot_Q16698 [extracellular] => NADP+ [mitochondria] + trans-3-decenoyl-CoA [mitochondria]
   Genes: DECR1

527. Beta Oxidation of Fatty Acid (No2) (FAOXC2031836mNo2)
   6.825e-06 prot_P16219 [extracellular] + pmet_FAOXC2031836m [mitochondria] => acetyl-CoA [mitochondria] + FADH2 [mitochondria] + gamma-linolenoyl-CoA [mitochondria] + H+ [mitochondria] + NADH [mitochondria]
   Genes: ACADS

528. Beta Oxidation Fatty Acid (arm) (arm_FAOXC204184m)
   (8Z,11Z,14Z,17Z)-eicosatetraenoyl-CoA + CoA + FAD + H2O + NAD+ => pmet_FAOXC204184m  (mitochondria)
   Genes: ACADM or ACADS

529. Beta Oxidation Fatty Acid (No1) (FAOXC204184mNo1)
   1.4468e-05 prot_P11310 [extracellular] + pmet_FAOXC204184m [mitochondria] => (6Z,9Z,12Z,15Z)-octadecatetraenoyl-CoA [mitochondria] + acetyl-CoA [mitochondria] + FADH2 [mitochondria] + H+ [mitochondria] + NADH [mitochondria]
   Genes: ACADM

530. Beta Oxidation of Fatty Acid (arm) (arm_FAOXC18480m)
   (6Z,9Z,12Z,15Z)-octadecatetraenoyl-CoA + 5 CoA + FAD + 5 H2O + 5 NAD+ => pmet_FAOXC18480m  (mitochondria)
   Genes: ACADM or ACADS

531. Beta Oxidation of Fatty Acid (No1) (FAOXC18480mNo1)
   1.4468e-05 prot_P11310 [extracellular] + pmet_FAOXC18480m [mitochondria] => 5 acetyl-CoA [mitochondria] + FADH2 [mitochondria] + 5 H+ [mitochondria] + 5 NADH [mitochondria] + octanoyl-CoA [mitochondria]
   Genes: ACADM

532. Beta Oxidation of Fatty Acid (No2) (FAOXC18480mNo2)
   6.825e-06 prot_P16219 [extracellular] + pmet_FAOXC18480m [mitochondria] => 5 acetyl-CoA [mitochondria] + FADH2 [mitochondria] + 5 H+ [mitochondria] + 5 NADH [mitochondria] + octanoyl-CoA [mitochondria]
   Genes: ACADS

533. Fatty Acid Beta Oxidation (C18:4->C16:4), Mitochondrial (No1) (FAOXC184C164mNo1)
   (6Z,9Z,12Z,15Z)-octadecatetraenoyl-CoA [mitochondria] + CoA [mitochondria] + FAD [mitochondria] + H2O [mitochondria] + NAD+ [mitochondria] + 6.825e-06 prot_P49748 [extracellular] + 6.825e-06 prot_P40939 [extracellular] + 6.825e-06 prot_P55084 [extracellular] => acetyl-CoA [mitochondria] + FADH2 [mitochondria] + H+ [mitochondria] + NADH [mitochondria] + 4,7,10,13-Hexadecatetraenoyl Coenzyme A [mitochondria]
   Genes: ACADVL and HADHA and HADHB

534. Fatty Acid Beta Oxidation (C16:4->C16:5), Mitochondrial (No1) (FAOXC164C165mNo1)
   FAD [mitochondria] + 4,7,10,13-Hexadecatetraenoyl Coenzyme A [mitochondria] + 6.825e-06 prot_P49748 [extracellular] => FADH2 [mitochondria] + 2,4,7,10,13-Hexadecapentaenoyl Coenzyme A [mitochondria]
   Genes: ACADVL

535. Fatty Acid Beta Oxidation (C16:5->C16:4), Mitochondrial (No1) (FAOXC165C164mNo1)
   H+ [mitochondria] + NADPH [mitochondria] + 2,4,7,10,13-Hexadecapentaenoyl Coenzyme A [mitochondria] + 2.924e-05 prot_Q16698 [extracellular] => NADP+ [mitochondria] + 3,7,10,13-Hexadecatetraenoyl Coenzyme A [mitochondria]
   Genes: DECR1

536. Isomerization (C16:4), Mitochondrial (No1) (FAOXC164mNo1)
   3,7,10,13-Hexadecatetraenoyl Coenzyme A [mitochondria] + 1.0175e-05 prot_P42126 [extracellular] => 2,7,10,13-Hexadecatetraenoyl Coenzyme A [mitochondria]
   Genes: ECI1

537. Fatty Acid Beta Oxidation (C16:4->C14:3), Mitochondrial (No1) (FAOXC164C143mNo1)
   CoA [mitochondria] + H2O [mitochondria] + NAD+ [mitochondria] + 2,7,10,13-Hexadecatetraenoyl Coenzyme A [mitochondria] + 1.8769e-05 prot_P40939 [extracellular] + 1.8769e-05 prot_P55084 [extracellular] => acetyl-CoA [mitochondria] + H+ [mitochondria] + NADH [mitochondria] + 5,8,11-Tetradecatrienoyl Coenzyme A [mitochondria]
   Genes: HADHA and HADHB

538. Beta Oxidation Fatty Acid (No2) (FAOXC204184mNo2)
   6.825e-06 prot_P16219 [extracellular] + pmet_FAOXC204184m [mitochondria] => (6Z,9Z,12Z,15Z)-octadecatetraenoyl-CoA [mitochondria] + acetyl-CoA [mitochondria] + FADH2 [mitochondria] + H+ [mitochondria] + NADH [mitochondria]
   Genes: ACADS

539. Beta Oxidation of Long Chain Fatty Acid (arm) (arm_FAOXC2242046m)
   (7Z,10Z,13Z,16Z)-docosatetraenoyl-CoA + CoA + FAD + H2O + NAD+ => pmet_FAOXC2242046m  (mitochondria)
   Genes: ACADM or ACADS

540. Beta Oxidation of Long Chain Fatty Acid (No1) (FAOXC2242046mNo1)
   1.4468e-05 prot_P11310 [extracellular] + pmet_FAOXC2242046m [mitochondria] => acetyl-CoA [mitochondria] + arachidonyl-CoA [mitochondria] + FADH2 [mitochondria] + H+ [mitochondria] + NADH [mitochondria]
   Genes: ACADM

541. Beta Oxidation of Long Chain Fatty Acid (arm) (arm_FAOXC204)
   arachidonyl-CoA + 9 CoA + 5 FAD + 9 H2O + 9 NAD+ => pmet_FAOXC204  (mitochondria)
   Genes: ACADM or ACADS

542. Beta Oxidation of Long Chain Fatty Acid (No1) (FAOXC204No1)
   1.4468e-05 prot_P11310 [extracellular] + pmet_FAOXC204 [mitochondria] => 10 acetyl-CoA [mitochondria] + 5 FADH2 [mitochondria] + 9 H+ [mitochondria] + 9 NADH [mitochondria]
   Genes: ACADM

543. Beta Oxidation of Long Chain Fatty Acid (No2) (FAOXC204No2)
   6.825e-06 prot_P16219 [extracellular] + pmet_FAOXC204 [mitochondria] => 10 acetyl-CoA [mitochondria] + 5 FADH2 [mitochondria] + 9 H+ [mitochondria] + 9 NADH [mitochondria]
   Genes: ACADS

544. Beta Oxidation of Long Chain Fatty Acid (No2) (FAOXC2242046mNo2)
   6.825e-06 prot_P16219 [extracellular] + pmet_FAOXC2242046m [mitochondria] => acetyl-CoA [mitochondria] + arachidonyl-CoA [mitochondria] + FADH2 [mitochondria] + H+ [mitochondria] + NADH [mitochondria]
   Genes: ACADS

545. Beta Oxidation of Long Chain Fatty Acid (arm) (arm_FAOXC2252053m)
   (4Z,7Z,10Z,13Z,16Z)-docosapentaenoyl-CoA + CoA + H2O + NAD+ + O2 => pmet_FAOXC2252053m  (mitochondria)
   Genes: ACADM or ACADS

546. Beta Oxidation of Long Chain Fatty Acid (No1) (FAOXC2252053mNo1)
   1.4468e-05 prot_P11310 [extracellular] + pmet_FAOXC2252053m [mitochondria] => (5Z,8Z,11Z,14Z,17Z)-eicosapentaenoyl-CoA [mitochondria] + acetyl-CoA [mitochondria] + H+ [mitochondria] + H2O2 [mitochondria] + NADH [mitochondria]
   Genes: ACADM

547. Beta Oxidation of Fatty Acid (arm) (arm_FAOXC2051843m)
   (5Z,8Z,11Z,14Z,17Z)-eicosapentaenoyl-CoA + CoA + H2O + NAD+ => pmet_FAOXC2051843m  (mitochondria)
   Genes: ACADM or ACADS

548. Beta Oxidation of Fatty Acid (No1) (FAOXC2051843mNo1)
   1.4468e-05 prot_P11310 [extracellular] + pmet_FAOXC2051843m [mitochondria] => (6Z,9Z,12Z,15Z)-octadecatetraenoyl-CoA [mitochondria] + acetyl-CoA [mitochondria] + H+ [mitochondria] + NADH [mitochondria]
   Genes: ACADM

549. Beta Oxidation of Fatty Acid (No2) (FAOXC2051843mNo2)
   6.825e-06 prot_P16219 [extracellular] + pmet_FAOXC2051843m [mitochondria] => (6Z,9Z,12Z,15Z)-octadecatetraenoyl-CoA [mitochondria] + acetyl-CoA [mitochondria] + H+ [mitochondria] + NADH [mitochondria]
   Genes: ACADS

550. Beta Oxidation of Long Chain Fatty Acid (No2) (FAOXC2252053mNo2)
   6.825e-06 prot_P16219 [extracellular] + pmet_FAOXC2252053m [mitochondria] => (5Z,8Z,11Z,14Z,17Z)-eicosapentaenoyl-CoA [mitochondria] + acetyl-CoA [mitochondria] + H+ [mitochondria] + H2O2 [mitochondria] + NADH [mitochondria]
   Genes: ACADS

551. Beta Oxidation of Long Chain Fatty Acid (arm) (arm_FAOXC226205m)
   (4Z,7Z,10Z,13Z,16Z,19Z)-docosahexaenoyl-CoA + CoA + H2O + NAD+ => pmet_FAOXC226205m  (mitochondria)
   Genes: ACADM or ACADS

552. Beta Oxidation of Long Chain Fatty Acid (No1) (FAOXC226205mNo1)
   1.4468e-05 prot_P11310 [extracellular] + pmet_FAOXC226205m [mitochondria] => (5Z,8Z,11Z,14Z,17Z)-eicosapentaenoyl-CoA [mitochondria] + acetyl-CoA [mitochondria] + H+ [mitochondria] + NADH [mitochondria]
   Genes: ACADM

553. Beta Oxidation of Long Chain Fatty Acid (No2) (FAOXC226205mNo2)
   6.825e-06 prot_P16219 [extracellular] + pmet_FAOXC226205m [mitochondria] => (5Z,8Z,11Z,14Z,17Z)-eicosapentaenoyl-CoA [mitochondria] + acetyl-CoA [mitochondria] + H+ [mitochondria] + NADH [mitochondria]
   Genes: ACADS

554. Beta Oxidation of Long Chain Fatty Acid (arm) (arm_FAOXC241181x)
   (15Z)-tetracosenoyl-CoA + 3 CoA + 3 H2O + 3 NAD+ + 3 O2 => pmet_FAOXC241181x  (peroxisome)
   Genes: (ACAA1 and HSD17B4 and ACOX1) or (ACAA1 and EHHADH and ACOX1)

555. Beta Oxidation of Long Chain Fatty Acid (No1) (FAOXC241181xNo1)
   1.4172e-06 prot_Q15067 [extracellular] + 1.4172e-06 prot_P09110 [extracellular] + 1.4172e-06 prot_P51659 [extracellular] + pmet_FAOXC241181x [peroxisome] => 3 acetyl-CoA [peroxisome] + 3 H+ [peroxisome] + 3 H2O2 [peroxisome] + 3 NADH [peroxisome] + oleoyl-CoA [peroxisome]
   Genes: ACAA1 and HSD17B4 and ACOX1

556. Beta Oxidation of Long Chain Fatty Acid (No2) (FAOXC241181xNo2)
   4.5863e-07 prot_Q08426 [extracellular] + 4.5863e-07 prot_Q15067 [extracellular] + 4.5863e-07 prot_P09110 [extracellular] + pmet_FAOXC241181x [peroxisome] => 3 acetyl-CoA [peroxisome] + 3 H+ [peroxisome] + 3 H2O2 [peroxisome] + 3 NADH [peroxisome] + oleoyl-CoA [peroxisome]
   Genes: ACAA1 and EHHADH and ACOX1

557. Beta Oxidation of Long Chain Fatty Acid (arm) (arm_FAOXC2442246x)
   (9Z,12Z,15Z,18Z)-tetracosatetraenoyl-CoA + CoA + H2O + NAD+ + O2 => pmet_FAOXC2442246x  (peroxisome)
   Genes: (ACAA1 and HSD17B4 and ACOX1) or (ACAA1 and EHHADH and ACOX1)

558. Beta Oxidation of Long Chain Fatty Acid (No1) (FAOXC2442246xNo1)
   1.4172e-06 prot_Q15067 [extracellular] + 1.4172e-06 prot_P09110 [extracellular] + 1.4172e-06 prot_P51659 [extracellular] + pmet_FAOXC2442246x [peroxisome] => acetyl-CoA [peroxisome] + H+ [peroxisome] + H2O2 [peroxisome] + NADH [peroxisome] + (7Z,10Z,13Z,16Z)-docosatetraenoyl-CoA [peroxisome]
   Genes: ACAA1 and HSD17B4 and ACOX1

559. Beta Oxidation of Long Chain Fatty Acid (No2) (FAOXC2442246xNo2)
   1.5288e-07 prot_Q08426 [extracellular] + 1.5288e-07 prot_Q15067 [extracellular] + 1.5288e-07 prot_P09110 [extracellular] + pmet_FAOXC2442246x [peroxisome] => acetyl-CoA [peroxisome] + H+ [peroxisome] + H2O2 [peroxisome] + NADH [peroxisome] + (7Z,10Z,13Z,16Z)-docosatetraenoyl-CoA [peroxisome]
   Genes: ACAA1 and EHHADH and ACOX1

560. Beta Oxidation of Long Chain Fatty Acid (arm) (arm_FAOXC2452253x)
   (9Z,12Z,15Z,18Z,21Z)-tetracosapentaenoyl-CoA + CoA + H2O + NAD+ + O2 => pmet_FAOXC2452253x  (peroxisome)
   Genes: (ACAA1 and HSD17B4 and ACOX1) or (ACAA1 and EHHADH and ACOX1)

561. Beta Oxidation of Long Chain Fatty Acid (No1) (FAOXC2452253xNo1)
   1.4172e-06 prot_Q15067 [extracellular] + 1.4172e-06 prot_P09110 [extracellular] + 1.4172e-06 prot_P51659 [extracellular] + pmet_FAOXC2452253x [peroxisome] => acetyl-CoA [peroxisome] + H+ [peroxisome] + H2O2 [peroxisome] + NADH [peroxisome] + (7Z,10Z,13Z,16Z,19Z)-docosapentaenoyl-CoA [peroxisome]
   Genes: ACAA1 and HSD17B4 and ACOX1

562. Beta Oxidation of Long Chain Fatty Acid (No2) (FAOXC2452253xNo2)
   1.5288e-07 prot_Q08426 [extracellular] + 1.5288e-07 prot_Q15067 [extracellular] + 1.5288e-07 prot_P09110 [extracellular] + pmet_FAOXC2452253x [peroxisome] => acetyl-CoA [peroxisome] + H+ [peroxisome] + H2O2 [peroxisome] + NADH [peroxisome] + (7Z,10Z,13Z,16Z,19Z)-docosapentaenoyl-CoA [peroxisome]
   Genes: ACAA1 and EHHADH and ACOX1

563. Beta Oxidation of Long Chain Fatty Acid (arm) (arm_FAOXC2452256x)
   (6Z,9Z,12Z,15Z,18Z)-tetracosapentaenoyl-CoA + CoA + H2O + NAD+ + O2 => pmet_FAOXC2452256x  (peroxisome)
   Genes: (ACAA1 and HSD17B4 and ACOX1) or (ACAA1 and EHHADH and ACOX1)

564. Beta Oxidation of Long Chain Fatty Acid (No1) (FAOXC2452256xNo1)
   1.4172e-06 prot_Q15067 [extracellular] + 1.4172e-06 prot_P09110 [extracellular] + 1.4172e-06 prot_P51659 [extracellular] + pmet_FAOXC2452256x [peroxisome] => (4Z,7Z,10Z,13Z,16Z)-docosapentaenoyl-CoA [peroxisome] + acetyl-CoA [peroxisome] + H+ [peroxisome] + H2O2 [peroxisome] + NADH [peroxisome]
   Genes: ACAA1 and HSD17B4 and ACOX1

565. Beta Oxidation of Long Chain Fatty Acid (arm) (arm_FAOXC2252053x)
   (4Z,7Z,10Z,13Z,16Z)-docosapentaenoyl-CoA + CoA + H2O + NAD+ + O2 => pmet_FAOXC2252053x  (peroxisome)
   Genes: (ACAA1 and HSD17B4 and ACOX1) or (ACAA1 and EHHADH and ACOX1)